Thiamine metabolism in Clostridium novyi NT
Subsystem of KBase model GCF_000014125.1, a genome-scale metabolic model of Clostridium novyi NT. It holds 7 reactions and 5 genes.
The model file names no subsystems; reactions are grouped by the subsystem or pathway that their identifiers have in BiGG, VMH, KEGG or MetaCyc, so a group may be only a fragment of its pathway.

reaction | equation | compartment | EC | gene rule | PMID
ATP:4-amino-5-hydroxymethyl-2-methylpyrimidine 5-phosphotransferase | ATP + Toxopyrimidine <-> ADP + H+ + 4-Amino-5-phosphomethyl-2-methylpyrimidine | cytosol | 2.7.1.49 | thiD | -
ATP:4-amino-2-methyl-5-phosphomethylpyrimidine phosphotransferase | ATP + H+ + 4-Amino-5-phosphomethyl-2-methylpyrimidine <-> ADP + 4-Amino-2-methyl-5-diphosphomethylpyrimidine | cytosol | 2.7.4.7 | thiD | -
2-methyl-4-amino-5-hydroxymethylpyrimidine-diphosphate:4-methyl-5-(2-phosphoethyl)-thiazole 2-methyl-4-aminopyridine-5-methenyltransferase | 4-Methyl-5--2-phosphoethyl-thiazole + 4-Amino-2-methyl-5-diphosphomethylpyrimidine <-> PPi + Thiamine phosphate | cytosol | 2.5.1.3 | thiE | -
ATP:thiamin-phosphate phosphotransferase | ATP + H+ + Thiamine phosphate -> ADP + TPP | cytosol | 2.7.4.16 | - | -
ATP:thiamine diphosphotransferase | ATP + Thiamin <-> AMP + TPP + H+ | cytosol | 2.7.6.2 | NT01CX_RS06705 | -
1-Deoxy-D-xylulose-5-phosphate pyruvate-lyase (carboxylating) | Pyruvate + H+ + Glyceraldehyde3-phosphate -> CO2 + 1-deoxy-D-xylulose5-phosphate | cytosol | 2.2.1.7 | dxs | -
ATP:4-methyl-5-(2-hydroxyethyl)-thiazole 2-phosphotransferase | ATP + 4-Methyl-5--2-hydroxyethyl-thiazole <-> ADP + H+ + 4-Methyl-5--2-phosphoethyl-thiazole | cytosol | 2.7.1.50 | thiM | -

Genes: thiE, thiD, NT01CX_RS06705, dxs, thiM